2015_12_10_model (marichards/methanococcus): Glutamine/Glutamate/Aspartate/Asparagine Biosynthesis
Organism: an organism or community that the file does not name
3 reactions and 5 genes.

reaction | equation | compartment | EC | gene rule | PMID
rxn00187[c0]: L-Glutamate:ammonia ligase (ADP-forming) | ATP + NH3 + L-Glutamate -> H+ + Phosphate + ADP + L-Glutamine | cytosol | 6.3.1.2 | mmp1206 | -
rxn00085[c0]: L-Glutamate:NADP+ oxidoreductase (transaminating) | NADP + 2 L-Glutamate <-> H+ + NADPH + L-Glutamine + 2-Oxoglutarate | cytosol | 1.4.1.13 | mmp0082 and mmp0081 and mmp0080 | -
rxn00416[c0]: L-aspartate:L-glutamine amido-ligase (AMP-forming) | H2O + ATP + L-Aspartate + L-Glutamine -> PPi + L-Glutamate + AMP + L-Asparagine | cytosol | 6.3.5.4 | mmp0918 | -